Path2Models BMID000000141824: Zeatin biosynthesis
Organism: Campylobacter concisus (strain 13826)
1 reaction and 1 gene.
The model assigns no subsystems; reactions are grouped by the KEGG pathway of their KEGG reaction, so a group may be only a fragment of its pathway. Arrows are two-way because the pipeline did not curate directions.

- Dimethylallyl diphosphate + polynucleotide <=> diphosphate(3-) + tRNA containing 6-isopentenyladenosine in the intracellular. delta2-isopentenyl-diphosphate:tRNA isopentenyltransferase (EC 2.5.1.75, 2.5.1.8), encoded by CCC13826_1161.